One subsystem of EMBL GEMs Prevotella oulorum JCM 14966, a genome-scale metabolic model of Prevotella oulorum JCM 14966: 100 reactions and 20 genes.
The model file names no subsystems; reactions are grouped by the subsystem or pathway that their identifiers have in BiGG, VMH, KEGG or MetaCyc, so a group may be only a fragment of its pathway.

1. 3-oxoacyl-[acyl-carrier-protein] reductase (n-C4:0), EC 1.1.1.100
   Acetoacetyl-ACP + H+ + NADPH <-> (3R)-3-Hydroxyacyl-[acyl-carrier protein] + NADP+  (cytosol)
   Genes: WP_004379136.1 or WP_004380747.1

2. 3-hydroxyacyl-[acyl-carrier-protein] dehydratase (n-C4:0), EC 4.2.1.58
   (3R)-3-Hydroxyacyl-[acyl-carrier protein] -> But-2-enoyl-[acyl-carrier protein] + H2O  (cytosol)

3. Enoyl-[acyl-carrier-protein] reductase (NADH) (n-C4:0), EC 2.3.1.-
   But-2-enoyl-[acyl-carrier protein] + H+ + NADH -> Butyryl-ACP (n-C4:0ACP) + NAD+  (cytosol)
   Genes: WP_025070969.1

4. 3-oxoacyl-[acyl-carrier-protein] synthase (n-C6:0), EC 2.3.1.86
   Butyryl-ACP (n-C4:0ACP) + H+ + Malonyl-[acyl-carrier protein] -> 3-Oxohexanoyl-[acyl-carrier protein] + Acyl carrier protein + CO2  (cytosol)
   Genes: WP_025069754.1 or WP_025070250.1

5. 3-oxoacyl-[acyl-carrier-protein] reductase (n-C6:0), EC 2.3.1.86
   3-Oxohexanoyl-[acyl-carrier protein] + H+ + NADPH <-> (R)-3-Hydroxyhexanoyl-[acyl-carrier protein] + NADP+  (cytosol)
   Genes: WP_004379136.1 or WP_004380747.1

6. 3-hydroxyacyl-[acyl-carrier-protein] dehydratase (n-C6:0), EC 4.2.1.59
   (R)-3-Hydroxyhexanoyl-[acyl-carrier protein] -> H2O + Trans-Hex-2-enoyl-[acyl-carrier protein]  (cytosol)

7. Enoyl-[acyl-carrier-protein] reductase (NADH) (n-C6:0), EC 2.3.1.-
   H+ + NADH + Trans-Hex-2-enoyl-[acyl-carrier protein] -> Hexanoyl-ACP (n-C6:0ACP) + NAD+  (cytosol)
   Genes: WP_025070969.1

8. 3-oxoacyl-[acyl-carrier-protein] synthase (n-C8:0), EC 2.3.1.86
   H+ + Hexanoyl-ACP (n-C6:0ACP) + Malonyl-[acyl-carrier protein] -> 3-Oxooctanoyl-[acyl-carrier protein] + Acyl carrier protein + CO2  (cytosol)
   Genes: WP_025069754.1 or WP_025070250.1

9. 3-oxoacyl-[acyl-carrier-protein] reductase (n-C8:0), EC 2.3.1.86
   3-Oxooctanoyl-[acyl-carrier protein] + H+ + NADPH <-> (R)-3-Hydroxyoctanoyl-[acyl-carrier protein] + NADP+  (cytosol)
   Genes: WP_004379136.1 or WP_004380747.1

10. 3-hydroxyacyl-[acyl-carrier-protein] dehydratase (n-C8:0), EC 4.2.1.59
   (R)-3-Hydroxyoctanoyl-[acyl-carrier protein] -> H2O + Trans-Oct-2-enoyl-[acyl-carrier protein]  (cytosol)

11. Enoyl-[acyl-carrier-protein] reductase (NADH) (n-C8:0), EC 2.3.1.-
   H+ + NADH + Trans-Oct-2-enoyl-[acyl-carrier protein] -> NAD+ + Octanoyl-ACP (n-C8:0ACP)  (cytosol)
   Genes: WP_025070969.1

12. 3-oxoacyl-[acyl-carrier-protein] synthase (n-C10:0), EC 2.3.1.86
   H+ + Malonyl-[acyl-carrier protein] + Octanoyl-ACP (n-C8:0ACP) -> 3-Oxodecanoyl-[acyl-carrier protein] + Acyl carrier protein + CO2  (cytosol)
   Genes: WP_025069754.1 or WP_025070250.1

13. 3-oxoacyl-[acyl-carrier-protein] reductase (n-C10:0), EC 2.3.1.86
   3-Oxodecanoyl-[acyl-carrier protein] + H+ + NADPH <-> (R)-3-Hydroxydecanoyl-[acyl-carrier protein] + NADP+  (cytosol)
   Genes: WP_004379136.1 or WP_004380747.1

14. 3-hydroxyacyl-[acyl-carrier-protein] dehydratase (n-C10:0), EC 4.2.1.59
   (R)-3-Hydroxydecanoyl-[acyl-carrier protein] -> H2O + Trans-Dec-2-enoyl-[acyl-carrier protein]  (cytosol)

15. Enoyl-[acyl-carrier-protein] reductase (NADH) (n-C10:0), EC 2.3.1.-
   H+ + NADH + Trans-Dec-2-enoyl-[acyl-carrier protein] -> Decanoyl-ACP (n-C10:0ACP) + NAD+  (cytosol)
   Genes: WP_025070969.1

16. 3-oxoacyl-[acyl-carrier-protein] synthase (n-C12:0), EC 2.3.1.86
   Decanoyl-ACP (n-C10:0ACP) + H+ + Malonyl-[acyl-carrier protein] -> 3-Oxododecanoyl-[acyl-carrier protein] + Acyl carrier protein + CO2  (cytosol)
   Genes: WP_025069754.1 or WP_025070250.1

17. 3-oxoacyl-[acyl-carrier-protein] reductase (n-C12:0), EC 2.3.1.86
   3-Oxododecanoyl-[acyl-carrier protein] + H+ + NADPH <-> (R)-3-Hydroxydodecanoyl-[acyl-carrier protein] + NADP+  (cytosol)
   Genes: WP_004379136.1 or WP_004380747.1

18. 3-hydroxyacyl-[acyl-carrier-protein] dehydratase (n-C12:0), EC 4.2.1.59
   (R)-3-Hydroxydodecanoyl-[acyl-carrier protein] -> H2O + Trans-Dodec-2-enoyl-[acyl-carrier protein]  (cytosol)

19. Enoyl-[acyl-carrier-protein] reductase (NADH) (n-C12:0), EC 2.3.1.-
   H+ + NADH + Trans-Dodec-2-enoyl-[acyl-carrier protein] -> Dodecanoyl-ACP (n-C12:0ACP) + NAD+  (cytosol)
   Genes: WP_025070969.1

20. 3-oxoacyl-[acyl-carrier-protein] synthase (n-C14:0), EC 2.3.1.86
   Dodecanoyl-ACP (n-C12:0ACP) + H+ + Malonyl-[acyl-carrier protein] -> 3-Oxotetradecanoyl-[acyl-carrier protein] + Acyl carrier protein + CO2  (cytosol)
   Genes: WP_025069754.1 or WP_025070250.1

21. 3-oxoacyl-[acyl-carrier-protein] reductase (n-C14:0), EC 2.3.1.86
   3-Oxotetradecanoyl-[acyl-carrier protein] + H+ + NADPH <-> (R)-3-Hydroxytetradecanoyl-[acyl-carrier protein] + NADP+  (cytosol)
   Genes: WP_004379136.1 or WP_004380747.1

22. 3-hydroxyacyl-[acyl-carrier-protein] dehydratase (n-C14:0), EC 4.2.1.59
   (R)-3-Hydroxytetradecanoyl-[acyl-carrier protein] -> H2O + Trans-Tetradec-2-enoyl-[acyl-carrier protein]  (cytosol)

23. Enoyl-[acyl-carrier-protein] reductase (NADH) (n-C14:0), EC 2.3.1.-
   H+ + NADH + Trans-Tetradec-2-enoyl-[acyl-carrier protein] -> Myristoyl-ACP (n-C14:0ACP) + NAD+  (cytosol)
   Genes: WP_025070969.1

24. 3-oxoacyl-[acyl-carrier-protein] synthase (n-C16:0), EC 2.3.1.86
   H+ + Malonyl-[acyl-carrier protein] + Myristoyl-ACP (n-C14:0ACP) -> 3-Oxohexadecanoyl-[acyl-carrier protein] + Acyl carrier protein + CO2  (cytosol)
   Genes: WP_025069754.1 or WP_025070250.1

25. 3-oxoacyl-[acyl-carrier-protein] reductase (n-C16:0), EC 2.3.1.86
   3-Oxohexadecanoyl-[acyl-carrier protein] + H+ + NADPH <-> R-3-hydroxypalmitoyl-[acyl-carrier protein] + NADP+  (cytosol)
   Genes: WP_004379136.1 or WP_004380747.1

26. 3-hydroxyacyl-[acyl-carrier-protein] dehydratase (n-C16:0), EC 4.2.1.59
   R-3-hydroxypalmitoyl-[acyl-carrier protein] -> H2O + Trans-Hexadec-2-enoyl-[acyl-carrier protein]  (cytosol)

27. Enoyl-[acyl-carrier-protein] reductase (NADH) (n-C16:0), EC 1.3.1.9
   H+ + NADH + Trans-Hexadec-2-enoyl-[acyl-carrier protein] -> NAD+ + Palmitoyl-ACP (n-C16:0ACP)  (cytosol)
   Genes: WP_025070969.1

28. 3-oxoacyl-[acyl-carrier-protein] synthase (n-C18:0), EC 2.3.1.41
   H+ + Malonyl-[acyl-carrier protein] + Palmitoyl-ACP (n-C16:0ACP) -> 3-Oxooctadecanoyl-[acyl-carrier protein] + Acyl carrier protein + CO2  (cytosol)
   Genes: WP_025069754.1 or WP_025070250.1

29. 3-oxoacyl-[acyl-carrier-protein] reductase (n-C18:0), EC 1.1.1.100
   3-Oxooctadecanoyl-[acyl-carrier protein] + H+ + NADPH <-> (R)-3-Hydroxyoctadecanoyl-[acyl-carrier protein] + NADP+  (cytosol)
   Genes: WP_004379136.1 or WP_004380747.1

30. 3-hydroxyacyl-[acyl-carrier-protein] dehydratase (n-C18:0), EC 4.2.1.61
   (R)-3-Hydroxyoctadecanoyl-[acyl-carrier protein] -> H2O + Trans-octadec-2-enoyl-[acyl-carrier protein]  (cytosol)

31. Enoyl-[acyl-carrier-protein] reductase (NADH) (n-C18:0), EC 1.3.1.9
   H+ + NADH + Trans-octadec-2-enoyl-[acyl-carrier protein] -> NAD+ + Octadecanoyl-ACP (n-C18:0ACP)  (cytosol)
   Genes: WP_025070969.1

32. Enoyl-[acyl-carrier-protein] reductase (NADPH) (n-C18:0), EC 1.3.1.10
   H+ + NADPH + Trans-octadec-2-enoyl-[acyl-carrier protein] -> NADP+ + Octadecanoyl-ACP (n-C18:0ACP)  (cytosol)
   Genes: WP_025070969.1

33. Acyl-[acyl-carrier-protein] synthetase (n-C14:0), EC 6.2.1.20
   Acyl carrier protein + ATP + Tetradecanoate (n-C14:0) -> AMP + Myristoyl-ACP (n-C14:0ACP) + Diphosphate  (cytosol)

34. Acyl-[acyl-carrier-protein] synthetase  (n-C14:1), EC 6.2.1.20
   Acyl carrier protein + ATP + Tetradecenoate (n-C14:1) -> AMP + Diphosphate + Cis-tetradec-7-enoyl-[acyl-carrier protein] (n-C14:1)  (cytosol)

35. 3-oxoacyl-[acyl-carrier-protein] synthase (n-C16:1), EC 2.3.1.41
   H+ + Malonyl-[acyl-carrier protein] + Cis-tetradec-7-enoyl-[acyl-carrier protein] (n-C14:1) -> 3-oxo-cis-palm-9-eoyl-[acyl-carrier protein] + Acyl carrier protein + CO2  (cytosol)
   Genes: WP_025069754.1 or WP_025070250.1

36. 3-oxoacyl-[acyl-carrier-protein] reductase (n-C16:1), EC 1.1.1.100
   3-oxo-cis-palm-9-eoyl-[acyl-carrier protein] + H+ + NADPH -> (R)-3-hydroxy-cis-palm-9-eoyl-[acyl-carrier protein] + NADP+  (cytosol)
   Genes: WP_004379136.1 or WP_004380747.1

37. 3-hydroxyacyl-[acyl-carrier-protein] dehydratase (n-C16:1), EC 4.2.1.61
   (R)-3-hydroxy-cis-palm-9-eoyl-[acyl-carrier protein] -> H2O + Trans-3-cis-9-palmitoleoyl-[acyl-carrier protein]  (cytosol)

38. Enoyl-[acyl-carrier-protein] reductase (NADH) (n-C16:1), EC 1.3.1.9
   H+ + NADH + Trans-3-cis-9-palmitoleoyl-[acyl-carrier protein] -> Cis-hexadec-9-enoyl-[acyl-carrier protein] (n-C16:1) + NAD+  (cytosol)
   Genes: WP_025070969.1

39. 3-oxoacyl-[acyl-carrier-protein] synthase (n-C18:1), EC 2.3.1.179
   H+ + Cis-hexadec-9-enoyl-[acyl-carrier protein] (n-C16:1) + Malonyl-[acyl-carrier protein] -> 3-oxo-cis-vacc-11-enoyl-[acyl-carrier protein] + Acyl carrier protein + CO2  (cytosol)
   Genes: WP_025069754.1 or WP_025070250.1

40. 3-oxoacyl-[acyl-carrier-protein] reductase (n-C18:1), EC 1.1.1.100
   3-oxo-cis-vacc-11-enoyl-[acyl-carrier protein] + H+ + NADPH -> (R)-3-hydroxy-cis-vacc-11-enoyl-[acyl-carrier protein] + NADP+  (cytosol)
   Genes: WP_004379136.1 or WP_004380747.1

41. 3-hydroxyacyl-[acyl-carrier-protein] dehydratase (n-C18:1), EC 4.2.1.61
   (R)-3-hydroxy-cis-vacc-11-enoyl-[acyl-carrier protein] -> H2O + Trans-3-cis-11-vacceoyl-[acyl-carrier protein]  (cytosol)

42. Enoyl-[acyl-carrier-protein] reductase (NADH) (n-C18:1), EC 1.3.1.9
   H+ + NADH + Trans-3-cis-11-vacceoyl-[acyl-carrier protein] -> NAD+ + Cis-octadec-11-enoyl-[acyl-carrier protein] (n-C18:1)  (cytosol)
   Genes: WP_025070969.1

43. Enoyl-[acyl-carrier-protein] reductase (NADPH) (n-C18:1), EC 1.3.1.10
   H+ + NADPH + Trans-3-cis-11-vacceoyl-[acyl-carrier protein] -> NADP+ + Cis-octadec-11-enoyl-[acyl-carrier protein] (n-C18:1)  (cytosol)
   Genes: WP_025070969.1

44. Acyl-[acyl-carrier-protein] synthetase  (n-C16:0), EC 6.2.1.20
   Acyl carrier protein + ATP + Hexadecanoate (n-C16:0) -> AMP + Palmitoyl-ACP (n-C16:0ACP) + Diphosphate  (cytosol)

45. Acyl-[acyl-carrier-protein] synthetase  (n-C16:1)
   Acyl carrier protein + ATP + Hexadecenoate (n-C16:1) -> AMP + Cis-hexadec-9-enoyl-[acyl-carrier protein] (n-C16:1) + Diphosphate  (cytosol)

46. Acyl-[acyl-carrier-protein] synthetase  (n-C18:0), EC 6.2.1.20
   Acyl carrier protein + ATP + Octadecanoate (n-C18:0) -> AMP + Octadecanoyl-ACP (n-C18:0ACP) + Diphosphate  (cytosol)

47. Enoyl-[acyl-carrier-protein] reductase (NADPH) (n-C16:1), EC 1.3.1.10
   H+ + NADPH + Trans-3-cis-9-palmitoleoyl-[acyl-carrier protein] -> Cis-hexadec-9-enoyl-[acyl-carrier protein] (n-C16:1) + NADP+  (cytosol)
   Genes: WP_025070969.1

48. Enoyl-[acyl-carrier-protein] reductase (NADPH) (n-C16:0), EC 1.3.1.10
   H+ + NADPH + Trans-Hexadec-2-enoyl-[acyl-carrier protein] -> NADP+ + Palmitoyl-ACP (n-C16:0ACP)  (cytosol)
   Genes: WP_025070969.1

49. Enoyl-[acyl-carrier-protein] reductase (NADPH) (n-C14:0), EC 2.3.1.86
   H+ + NADPH + Trans-Tetradec-2-enoyl-[acyl-carrier protein] -> Myristoyl-ACP (n-C14:0ACP) + NADP+  (cytosol)
   Genes: WP_025070969.1

50. Enoyl-[acyl-carrier-protein] reductase (NADPH) (n-C12:0), EC 2.3.1.86
   H+ + NADPH + Trans-Dodec-2-enoyl-[acyl-carrier protein] -> Dodecanoyl-ACP (n-C12:0ACP) + NADP+  (cytosol)
   Genes: WP_025070969.1

51. Enoyl-[acyl-carrier-protein] reductase (NADPH) (n-C10:0), EC 2.3.1.86
   H+ + NADPH + Trans-Dec-2-enoyl-[acyl-carrier protein] -> Decanoyl-ACP (n-C10:0ACP) + NADP+  (cytosol)
   Genes: WP_025070969.1

52. Trans-2-decenoyl-ACP isomerase
   Trans-Dec-2-enoyl-[acyl-carrier protein] <-> Cis-dec-3-enoyl-[acyl-carrier protein] (n-C10:1)  (cytosol)

53. 3-oxoacyl-[acyl-carrier-protein] synthase (n-C12:1), EC 2.3.1.41
   Cis-dec-3-enoyl-[acyl-carrier protein] (n-C10:1) + H+ + Malonyl-[acyl-carrier protein] -> 3-oxo-cis-dodec-5-enoyl-[acyl-carrier protein] + Acyl carrier protein + CO2  (cytosol)
   Genes: WP_025069754.1 or WP_025070250.1

54. 3-oxoacyl-[acyl-carrier-protein] reductase (n-C12:1), EC 1.1.1.100
   3-oxo-cis-dodec-5-enoyl-[acyl-carrier protein] + H+ + NADPH -> (R)-3-hydroxy-cis-dodec-5-enoyl-[acyl-carrier protein] + NADP+  (cytosol)
   Genes: WP_004379136.1 or WP_004380747.1

55. 3-hydroxyacyl-[acyl-carrier-protein] dehydratase (n-C12:1), EC 4.2.1.61
   (R)-3-hydroxy-cis-dodec-5-enoyl-[acyl-carrier protein] -> H2O + Trans-3-cis-5-dodecenoyl-[acyl-carrier protein]  (cytosol)

56. Enoyl-[acyl-carrier-protein] reductase (NADH) (n-C12:1), EC 1.3.1.9
   H+ + NADH + Trans-3-cis-5-dodecenoyl-[acyl-carrier protein] -> Cis-dodec-5-enoyl-[acyl-carrier protein] (n-C12:1) + NAD+  (cytosol)
   Genes: WP_025070969.1

57. 3-oxoacyl-[acyl-carrier-protein] synthase (n-C14:1), EC 2.3.1.41
   Cis-dodec-5-enoyl-[acyl-carrier protein] (n-C12:1) + H+ + Malonyl-[acyl-carrier protein] -> 3-oxo-cis-myristol-7-eoyl-[acyl-carrier protein] + Acyl carrier protein + CO2  (cytosol)
   Genes: WP_025069754.1 or WP_025070250.1

58. 3-oxoacyl-[acyl-carrier-protein] reductase (n-C14:1), EC 1.1.1.100
   3-oxo-cis-myristol-7-eoyl-[acyl-carrier protein] + H+ + NADPH -> (R)-3-hydroxy-cis-myristol-7-eoyl-[acyl-carrier protein] + NADP+  (cytosol)
   Genes: WP_004379136.1 or WP_004380747.1

59. 3-hydroxyacyl-[acyl-carrier-protein] dehydratase (n-C14:1), EC 4.2.1.61
   (R)-3-hydroxy-cis-myristol-7-eoyl-[acyl-carrier protein] -> H2O + Trans-3-cis-7-myristoleoyl-[acyl-carrier protein]  (cytosol)

60. Enoyl-[acyl-carrier-protein] reductase (NADH) (n-C14:1), EC 1.3.1.9
   H+ + NADH + Trans-3-cis-7-myristoleoyl-[acyl-carrier protein] -> NAD+ + Cis-tetradec-7-enoyl-[acyl-carrier protein] (n-C14:1)  (cytosol)
   Genes: WP_025070969.1

61. Enoyl-[acyl-carrier-protein] reductase (NADPH) (n-C14:1), EC 1.3.1.10
   H+ + NADPH + Trans-3-cis-7-myristoleoyl-[acyl-carrier protein] -> NADP+ + Cis-tetradec-7-enoyl-[acyl-carrier protein] (n-C14:1)  (cytosol)
   Genes: WP_025070969.1

62. Enoyl-[acyl-carrier-protein] reductase (NADPH) (n-C12:1), EC 1.3.1.10
   H+ + NADPH + Trans-3-cis-5-dodecenoyl-[acyl-carrier protein] -> Cis-dodec-5-enoyl-[acyl-carrier protein] (n-C12:1) + NADP+  (cytosol)
   Genes: WP_025070969.1

63. Enoyl-[acyl-carrier-protein] reductase (NADPH) (n-C8:0), EC 2.3.1.86
   H+ + NADPH + Trans-Oct-2-enoyl-[acyl-carrier protein] -> NADP+ + Octanoyl-ACP (n-C8:0ACP)  (cytosol)
   Genes: WP_025070969.1

64. Enoyl-[acyl-carrier-protein] reductase (NADPH) (n-C6:0), EC 2.3.1.86
   H+ + NADPH + Trans-Hex-2-enoyl-[acyl-carrier protein] -> Hexanoyl-ACP (n-C6:0ACP) + NADP+  (cytosol)
   Genes: WP_025070969.1

65. Enoyl-[acyl-carrier-protein] reductase (NADPH) (n-C4:0), EC 2.3.1.86
   But-2-enoyl-[acyl-carrier protein] + H+ + NADPH -> Butyryl-ACP (n-C4:0ACP) + NADP+  (cytosol)
   Genes: WP_025070969.1

66. D-alanine-D-alanine ligase (reversible), EC 6.3.2.4
   2 D-Alanine + ATP <-> ADP + D-Alanyl-D-alanine + H+ + Phosphate  (cytosol)
   Genes: WP_004380674.1

67. UDP-N-acetylmuramoyl-L-alanyl-D-glutamyl-meso-2,6-diaminopimeloyl-D-alanyl-D-alanine synthetase, EC 6.3.2.10
   D-Alanyl-D-alanine + ATP + UDP-N-acetylmuramoyl-L-alanyl-D-gamma-glutamyl-meso-2,6-diaminopimelate -> ADP + H+ + Phosphate + UDP-N-acetylmuramoyl-L-alanyl-D-glutamyl-meso-2,6-diaminopimeloyl-D-alanyl-D-alanine  (cytosol)
   Genes: WP_025069769.1

68. Phospho-N-acetylmuramoyl-pentapeptide-transferase (meso-2,6-diaminopimelate), EC 2.7.8.13
   Undecaprenyl phosphate + UDP-N-acetylmuramoyl-L-alanyl-D-glutamyl-meso-2,6-diaminopimeloyl-D-alanyl-D-alanine -> Undecaprenyl-diphospho-N-acetylmuramoyl-L-alanyl-D-glutamyl-meso-2,6-diaminopimeloyl-D-alanyl-D-alanine + UMP  (cytosol)
   Genes: WP_004380699.1

69. UDP-N-acetylglucosamine-N-acetylmuramyl-(pentapeptide)pyrophosphoryl-undecaprenol N-acetylglucosamine transferase, EC 2.4.1.227
   UDP-N-acetyl-D-glucosamine + Undecaprenyl-diphospho-N-acetylmuramoyl-L-alanyl-D-glutamyl-meso-2,6-diaminopimeloyl-D-alanyl-D-alanine -> H+ + Undecaprenyl-diphospho-N-acetylmuramoyl-(N-acetylglucosamine)-L-ala-D-glu-meso-2,6-diaminopimeloyl-D-ala-D-ala + UDP  (cytosol)

70. PBP substrate translocator
   Undecaprenyl-diphospho-N-acetylmuramoyl-(N-acetylglucosamine)-L-ala-D-glu-meso-2,6-diaminopimeloyl-D-ala-D-ala [cytosol] <-> Undecaprenyl-diphospho-N-acetylmuramoyl-(N-acetylglucosamine)-L-ala-D-glu-meso-2,6-diaminopimeloyl-D-ala-D-ala [extracellular space]

71. Fatty-acid-CoA thioesterase (tetradecanoate), EC 3.1.2.2
   H2O + Tetradecanoyl-CoA (n-C14:0CoA) -> CoA + H+ + Tetradecanoate (n-C14:0)  (cytosol)

72. Fatty-acid-CoA thioesterase (hexadecanoate), EC 3.1.2.22
   H2O + Palmitoyl-CoA (n-C16:0CoA) -> CoA + H+ + Hexadecanoate (n-C16:0)  (cytosol)

73. Fatty-acid-CoA ligase (dodecanoate transport via vectoral Co-A coupling)
   ATP [cytosol] + CoA [cytosol] + Dodecanoate (n-C12:0) [periplasm] + H+ [periplasm] -> AMP [cytosol] + Dodecanoyl-CoA (n-C12:0CoA) [cytosol] + H+ [cytosol] + Diphosphate [cytosol]

74. Fatty-acid-CoA ligase (tetradecenoate transport via vectoral Co-A coupling)
   ATP [cytosol] + CoA [cytosol] + H+ [periplasm] + Tetradecenoate (n-C14:1) [periplasm] -> AMP [cytosol] + H+ [cytosol] + Diphosphate [cytosol] + Tetradecenoyl-CoA (n-C14:1CoA) [cytosol]

75. Fatty-acid-CoA thioesterase (tetradecenoate)
   H2O + Tetradecenoyl-CoA (n-C14:1CoA) -> CoA + H+ + Tetradecenoate (n-C14:1)  (cytosol)

76. Fatty-acid-CoA ligase (hexadecenoate transport via vectoral Co-A coupling)
   ATP [cytosol] + CoA [cytosol] + H+ [periplasm] + Hexadecenoate (n-C16:1) [periplasm] -> AMP [cytosol] + H+ [cytosol] + Hexadecenoyl-CoA (n-C16:1CoA) [cytosol] + Diphosphate [cytosol]

77. Fatty-acid-CoA thioesterase (hexadecenoate)
   H2O + Hexadecenoyl-CoA (n-C16:1CoA) -> CoA + H+ + Hexadecenoate (n-C16:1)  (cytosol)

78. Alpha-D-glucose cytidylyltransferase, EC 2.7.7.33
   CTP + D-Glucose 1-phosphate + H+ <-> Diphosphate + CDP-glucose  (cytosol)

79. CDP glucose 4 6 dehydratase, EC 4.2.1.45
   CDP-glucose -> H2O + CDP-4-dehydro-6-deoxy-D-glucose  (cytosol)

80. CDP 4 dehydro 6 deoxyglucose reductase
   H+ + NADH + CDP-4-dehydro-6-deoxy-D-glucose -> H2O + NAD+ + CDP-4-dehydro-3-6-dideoxy-D-glucose  (cytosol)

81. CDP abequose synthase
   H+ + NADH + CDP-4-dehydro-3-6-dideoxy-D-glucose -> NAD+ + CDP-abequose  (cytosol)

82. Abequosyl transferase
   CDP-abequose + Undecaprenyl diphosphate galactose-rhamnose-mannose -> CDP + H+ + Undecaprenyl diphosphate galactose-rhamnose-mannose-abequose  (cytosol)

83. O-antigen Acetyl-Transferase
   Acetyl-CoA + Undecaprenyl diphosphate galactose-rhamnose-mannose-abequose -> CoA + Undecaprenyl diphosphate galactose-rhamnose-mannose-abequose-acetyl  (cytosol)

84. Glucose-1-phosphate thymidylyltransferase, EC 2.7.7.24
   DTTP + D-Glucose 1-phosphate + H+ -> DTDPglucose + Diphosphate  (cytosol)
   Genes: WP_025071242.1

85. DTDPglucose 4,6-dehydratase, EC 4.2.1.46
   DTDPglucose -> DTDP-4-dehydro-6-deoxy-D-glucose + H2O  (cytosol)
   Genes: WP_025070469.1

86. DTDP-4-dehydrorhamnose 3,5-epimerase, EC 5.1.3.13
   DTDP-4-dehydro-6-deoxy-D-glucose -> DTDP-4-dehydro-6-deoxy-L-mannose  (cytosol)
   Genes: WP_004379550.1

87. DTDP-4-dehydrorhamnose reductase, EC 1.1.1.133
   DTDP-4-dehydro-6-deoxy-L-mannose + H+ + NADPH -> DTDP-L-rhamnose + NADP+  (cytosol)
   Genes: WP_025071374.1

88. Rhamnosyl transferase
   DTDP-L-rhamnose + Undecaprenyl diphosphate galactose -> DTDP + H+ + Undecaprenyl diphosphate galactose-rhamnose  (cytosol)

89. Mannosyl transferase
   GDP-D-mannose + Undecaprenyl diphosphate galactose-rhamnose -> GDP + H+ + Undecaprenyl diphosphate galactose-rhamnose-mannose  (cytosol)

90. UTP-glucose-1-phosphate uridylyltransferase (irreversible), EC 2.7.7.9
   D-Glucose 1-phosphate + H+ + UTP -> Diphosphate + UDPglucose  (cytosol)

91. Glutamate racemase, EC 5.1.1.3
   D-Glutamate <-> L-Glutamate  (cytosol)
   Genes: WP_025069835.1

92. Mannose-1-phosphate guanylyltransferase (GDP), EC 2.7.7.22
   GDP + H+ + D-Mannose 1-phosphate -> GDP-D-mannose + Phosphate  (cytosol)
   Genes: WP_025070042.1 or WP_025070802.1

93. UDP-N-acetylglucosamine diphosphorylase, EC 2.7.7.23
   N-Acetyl-D-glucosamine 1-phosphate + H+ + UTP -> Diphosphate + UDP-N-acetyl-D-glucosamine  (cytosol)

94. UDP-N-acetylglucosamine 1-carboxyvinyltransferase, EC 2.5.1.7
   Phosphoenolpyruvate + UDP-N-acetyl-D-glucosamine -> Phosphate + UDP-N-acetyl-3-O-(1-carboxyvinyl)-D-glucosamine  (cytosol)
   Genes: WP_025071201.1

95. UDP-N-acetylenolpyruvoylglucosamine reductase, EC 1.3.1.98
   H+ + NADPH + UDP-N-acetyl-3-O-(1-carboxyvinyl)-D-glucosamine -> NADP+ + UDP-N-acetylmuramate  (cytosol)
   Genes: WP_025070306.1

96. UDP-N-acetylmuramoyl-L-alanine synthetase, EC 6.3.2.8
   L-Alanine + ATP + UDP-N-acetylmuramate -> ADP + H+ + Phosphate + UDP-N-acetylmuramoyl-L-alanine  (cytosol)
   Genes: WP_025069790.1

97. UDP-N-acetylmuramoyl-L-alanyl-D-glutamate synthetase, EC 6.3.2.9
   ATP + D-Glutamate + UDP-N-acetylmuramoyl-L-alanine -> ADP + H+ + Phosphate + UDP-N-acetylmuramoyl-L-alanyl-D-glutamate  (cytosol)
   Genes: WP_025069788.1

98. UDP-N-acetylmuramoyl-L-alanyl-D-glutamyl-meso-2,6-diaminopimelate synthetase, EC 6.3.2.13
   Meso-2,6-Diaminoheptanedioate + ATP + UDP-N-acetylmuramoyl-L-alanyl-D-glutamate -> ADP + H+ + Phosphate + UDP-N-acetylmuramoyl-L-alanyl-D-gamma-glutamyl-meso-2,6-diaminopimelate  (cytosol)
   Genes: WP_025069787.1

99. Undecaprenyl-diphosphatase
   H2O + Undecaprenyl diphosphate -> H+ + Phosphate + Undecaprenyl phosphate  (cytosol)

100. Undecaprenol-phosphate galactosephosphotransferase
   2 H+ + Undecaprenyl phosphate + UDPgalactose -> UMP + Undecaprenyl diphosphate galactose  (cytosol)

Subsystem: Cell Envelope Biosynthesis